Cardiolipin Biosynthesis CL(20:4(5Z,8Z,11Z,14Z)/14:0/18:0/18:1(9Z)) (SMP0229205)

Organism: Homo sapiens
Category: Metabolite Pathway / Metabolic

Description
Cardiolipin (CL) is an important component of the inner mitochondrial membrane where it constitutes about 20% of the total lipid composition. It is essential for the optimal function of numerous enzymes that are involved in mitochondrial energy metabolism (Wikipedia). Cardiolipin biosynthesis occurs mainly in the mitochondria, but there also exists an alternative synthesis route for CDP-diacylglycerol that takes place in the endoplasmic reticulum. This second route may supplement this pathway. All membrane-localized enzymes are coloured dark green in the image. First, dihydroxyacetone phosphate (or glycerone phosphate) from glycolysis is used by the cytosolic enzyme glycerol-3-phosphate dehydrogenase [NAD(+)] to synthesize sn-glycerol 3-phosphate. Second, the mitochondrial outer membrane enzyme glycerol-3-phosphate acyltransferase esterifies an acyl-group to the sn-1 position of sn-glycerol 3-phosphate to form 1-acyl-sn-glycerol 3-phosphate (lysophosphatidic acid or LPA). Third, the enzyme 1-acyl-sn-glycerol-3-phosphate acyltransferase converts LPA into phosphatidic acid (PA or 1,2-diacyl-sn-glycerol 3-phosphate) by esterifying an acyl-group to the sn-2 position of the glycerol backbone. PA is then transferred to the inner mitochondrial membrane to continue cardiolipin synthesis. Fourth, magnesium-dependent phosphatidate cytidylyltransferase catalyzes the conversion of PA into CDP-diacylglycerol. Fifth, CDP-diacylglycerol--glycerol-3-phosphate 3-phosphatidyltransferase synthesizes phosphatidylglycerophosphate (PGP). Sixth, phosphatidylglycerophosphatase and protein-tyrosine phosphatase dephosphorylates PGP to form phosphatidylglycerol (PG). Last, cardiolipin synthase catalyzes the synthesis of cardiolipin by transferring a phosphatidyl group from a second CDP-diacylglycerol to PG. It requires a divalent metal cation cofactor.

Proteins
Glycerol-3-phosphate dehydrogenase [NAD(+)], cytoplasmic (GPD1, P21695); 1-Acyl-sn-glycerol-3-phosphate acyltransferase epsilon (AGPAT5, Q9NUQ2); Phosphatidate cytidylyltransferase 2 (CDS2, O95674); CDP-diacylglycerol--glycerol-3-phosphate 3-phosphatidyltransferase, mitochondrial (PGS1, Q32NB8); Phosphatidylglycerophosphatase and protein-tyrosine phosphatase 1 (PTPMT1, Q8WUK0); Cardiolipin synthase (CRLS1, Q9UJA2); Glycerol-3-phosphate acyltransferase

Genes in the diagram
GPAM

Metabolites
Arachidonyl-CoA; CDP-DG(18:0/18:1(9Z)); Coenzyme A; Cytidine monophosphate; Cytidine triphosphate; Dihydroxyacetone phosphate; Glycerol 3-phosphate; Hydrogen Ion; LysoPA(20:4(5Z,8Z,11Z,14Z)/0:0); NAD; NADH; PA(20:4(5Z,8Z,11Z,14Z)/14:0); PG(16:0/16:0); Phosphate; Pyrophosphate; Tetradecanoyl-CoA ; Water

Reactions among these elements
1. Dihydroxyacetone phosphate + NADH => Glycerol 3-phosphate + NAD; catalyst: Glycerol-3-phosphate dehydrogenase [NAD(+)], cytoplasmic (GPD1)
2. Arachidonyl-CoA + Glycerol 3-phosphate => Coenzyme A + LysoPA(20:4(5Z,8Z,11Z,14Z)/0:0); catalyst: Glycerol-3-phosphate acyltransferase (GPAM)

References
PMID 16678169, PMID 21173190, PMID 22409430, PMID 18238778, PMID 24549054, PMID 7772607, PMID 14702039, PMID 17974005